One subsystem of Lactobacillus animalis KCTC 3501 (Tjmoutinho/Lactobacillus), a genome-scale metabolic model of Ligilactobacillus animalis KCTC 3501 = DSM 20602: 10 reactions and 7 genes.
The model file names no subsystems; reactions are grouped by the subsystem or pathway that their identifiers have in BiGG, VMH, KEGG or MetaCyc, so a group may be only a fragment of its pathway.

- ATP + L-Glutamate ⇌ ADP + L-Glutamyl 5-phosphate in the cytosol. ATP:L-glutamate 5-phosphotransferase (EC 2.7.2.11), encoded by 930942_._3_._peg_._1781.
- NADPH + H+ + L-Glutamyl 5-phosphate → NADP + Phosphate + L-Glutamate5-semialdehyde in the cytosol. L-glutamate-5-semialdehyde:NADP+ 5-oxidoreductase (phosphorylating) (EC 1.2.1.41), encoded by 930942_._3_._peg_._1782.
- L-Glutamate5-semialdehyde → H2O + H+ + 1-Pyrroline-5-carboxylate in the cytosol. L-glutamate 5-semialdehyde dehydratase (spontaneous), no gene assigned.
- NADP + L-Proline ⇌ NADPH + 2 H+ + 1-Pyrroline-5-carboxylate in the cytosol. L-Proline:NADP+ 5-oxidoreductase (EC 1.5.1.2), encoded by 930942_._3_._peg_._547.
- NAD + L-Proline ⇌ NADH + 2 H+ + 1-Pyrroline-5-carboxylate in the cytosol. L-Proline:NAD+ 5-oxidoreductase (EC 1.5.1.2), encoded by 930942_._3_._peg_._547.
- H2O + NADP + gamma-glutamyl-gamma-butyraldehyde → NADPH + 2 H+ + gamma-Glutamyl-GABA in the cytosol. gamma-glutamyl-gamma aminobutyric acid dehydrogenase (EC 1.2.1.-), encoded by 930942_._3_._peg_._907.
- H2O + NAD + 4-Aminobutanal → NADH + 2 H+ + GABA in the cytosol. 4-aminobutanal:NAD+ 1-oxidoreductase (EC 1.2.1.-, 1.2.1.19, 1.2.1.3), encoded by 930942_._3_._peg_._907.
- L-Arginine + GABA ⇌ Ornithine + 4-Guanidinobutanoate in the cytosol. L-Arginine:4-aminobutanoate amidinotransferase (EC 2.1.4.1), encoded by 930942_._3_._peg_._237.
- Ornithine + H+ → CO2 + Putrescine in the cytosol. L-ornithine carboxy-lyase (putrescine-forming) (EC 4.1.1.17), encoded by 930942_._3_._peg_._129 or 930942_._3_._peg_._902.
- H2O + NAD + gamma-glutamyl-gamma-butyraldehyde → NADH + 2 H+ + gamma-Glutamyl-GABA in the cytosol. rxn05126 (EC 1.2.1.-), encoded by 930942_._3_._peg_._907.

Subsystem: Arginine and proline metabolism